SRR9205539.asm1 (Gibbons-Lab/2021_microbiome_course_data): Purine and Pyrimidine Biosynthesis
Organism: an organism or community that the file does not name
28 reactions and 28 genes.
The model file names no subsystems; reactions are grouped by the subsystem or pathway that their identifiers have in BiGG, VMH, KEGG or MetaCyc, so a group may be only a fragment of its pathway.

1. Adenylosuccinate synthase (ADSS), EC 6.3.4.4
   L-Aspartate + GTP + IMP => N6-(1,2-Dicarboxyethyl)-AMP + GDP + 2 H+ + Phosphate  (cytosol)
   Genes: k141_35_52

2. Adenylsuccinate lyase (ADSL1r), EC 4.3.2.2
   N6-(1,2-Dicarboxyethyl)-AMP <=> AMP + Fumarate  (cytosol)
   Genes: k141_20_25

3. Adenylosuccinate lyase (ADSL2r), EC 4.3.2.2
   (S)-2-[5-Amino-1-(5-phospho-D-ribosyl)imidazole-4-carboxamido]succinate <=> 5-Amino-1-(5-Phospho-D-ribosyl)imidazole-4-carboxamide + Fumarate  (cytosol)
   Genes: k141_20_25

4. Phosphoribosylaminoimidazolecarboxamide formyltransferase (AICART), EC 2.1.2.3
   10-Formyltetrahydrofolate + 5-Amino-1-(5-Phospho-D-ribosyl)imidazole-4-carboxamide <=> 5-Formamido-1-(5-phospho-D-ribosyl)imidazole-4-carboxamide + 5,6,7,8-Tetrahydrofolate  (cytosol)
   Genes: k141_14_15

5. IMP cyclohydrolase (IMPC), EC 2.1.2.3, 3.5.4.10
   H2O + IMP <=> 5-Formamido-1-(5-phospho-D-ribosyl)imidazole-4-carboxamide  (cytosol)
   Genes: k141_14_15

6. Phosphoribosylglycinamide formyltransferase (GARFT), EC 2.1.2.2
   10-Formyltetrahydrofolate + N1-(5-Phospho-D-ribosyl)glycinamide <=> N2-Formyl-N1-(5-phospho-D-ribosyl)glycinamide + H+ + 5,6,7,8-Tetrahydrofolate  (cytosol)
   Genes: k141_14_14 or k141_14_16 or k141_51_37

7. Phosphoribosylformylglycinamidine synthase (PRFGS), EC 6.3.5.3
   ATP + N2-Formyl-N1-(5-phospho-D-ribosyl)glycinamide + L-Glutamine + H2O => ADP + 2-(Formamido)-N1-(5-phospho-D-ribosyl)acetamidine + L-Glutamate + 2 H+ + Phosphate  (cytosol)
   Genes: k141_14_20

8. Phosphoribosylaminoimidazole synthase (PRAIS), EC 6.3.3.1
   ATP + 2-(Formamido)-N1-(5-phospho-D-ribosyl)acetamidine => ADP + 5-amino-1-(5-phospho-D-ribosyl)imidazole + H+ + Phosphate  (cytosol)
   Genes: k141_14_14 or k141_14_17

9. Phosphoribosylaminoimidazole carboxylase (AIRC2), EC 6.3.4.18
   5-amino-1-(5-phospho-D-ribosyl)imidazole + ATP + Bicarbonate => 5-phosphoribosyl-5-carboxyaminoimidazole + ADP + H+ + Phosphate  (cytosol)
   Genes: k141_14_21 or k141_14_22

10. Phosphoribosylaminoimidazole carboxylase (mutase rxn) (AIRC3), EC 5.4.99.18
   5-amino-1-(5-phospho-D-ribosyl)imidazole-4-carboxylate <=> 5-phosphoribosyl-5-carboxyaminoimidazole  (cytosol)
   Genes: k141_14_22

11. Fumarate dependent DHORD (DHORDfum), EC 1.3.98.1
   (S)-Dihydroorotate + Fumarate => Orotate + Succinate  (cytosol)
   Genes: k141_22_16 or k141_22_182 or k141_22_40

12. Orotate phosphoribosyltransferase (ORPT), EC 2.4.2.10
   Orotidine 5'-phosphate + Diphosphate <=> Orotate + 5-Phospho-alpha-D-ribose 1-diphosphate  (cytosol)
   Genes: k141_22_186

13. Glutamine phosphoribosyldiphosphate amidotransferase (GLUPRT), EC 2.4.2.14
   L-Glutamine + H2O + 5-Phospho-alpha-D-ribose 1-diphosphate => L-Glutamate + Diphosphate + 5-Phospho-beta-D-ribosylamine  (cytosol)
   Genes: k141_14_18

14. Phosphoribosylglycinamide synthase (PRAGSr), EC 6.3.4.13
   ATP + Glycine + 5-Phospho-beta-D-ribosylamine <=> ADP + N1-(5-Phospho-D-ribosyl)glycinamide + H+ + Phosphate  (cytosol)
   Genes: k141_14_14 or k141_14_17

15. GAR transformylase-T (GART), EC 2.1.2.-
   ATP + Formate + N1-(5-Phospho-D-ribosyl)glycinamide => ADP + N2-Formyl-N1-(5-phospho-D-ribosyl)glycinamide + H+ + Phosphate  (cytosol)
   Genes: k141_14_16 or k141_51_37

16. Aspartate carbamoyltransferase (ASPCT), EC 2.1.3.2
   L-Aspartate + Carbamoyl phosphate => N-Carbamoyl-L-aspartate + H+ + Phosphate  (cytosol)
   Genes: k141_22_180 or k141_22_187 or (k141_22_178 and k141_22_187)

17. Dihydroorotase (DHORTS), EC 3.5.2.3
   (S)-Dihydroorotate + H2O <=> N-Carbamoyl-L-aspartate + H+  (cytosol)
   Genes: k141_22_178 or k141_22_187

18. CTP synthase (glutamine) (CTPS2), EC 6.3.4.2
   ATP + L-Glutamine + H2O + UTP => ADP + CTP + L-Glutamate + 2 H+ + Phosphate  (cytosol)
   Genes: k141_9_67

19. Dihydoorotic acid dehydrogenase (quinone8) (DHORD2)
   (S)-Dihydroorotate + Ubiquinone-8 => Orotate + Ubiquinol-8  (cytosol)
   Genes: k141_22_181 or k141_22_40 or (k141_22_181 and k141_22_182)

20. Dihydroorotic acid (menaquinone-8) (DHORD5)
   (S)-Dihydroorotate + Menaquinone 8 => Menaquinol 8 + Orotate  (cytosol)
   Genes: k141_22_40 or (k141_22_181 and k141_22_182)

21. Dihydoorotic acid dehydrogenase  irreversible (DHORDi), EC 1.3.99.11
   (S)-Dihydroorotate + O2 => Hydrogen peroxide + Orotate  (cytosol)
   Genes: k141_22_40 or (k141_22_181 and k141_22_182)

22. IMP dehydrogenase (IMPD), EC 1.1.1.205
   H2O + IMP + Nicotinamide adenine dinucleotide => H+ + Nicotinamide adenine dinucleotide - reduced + Xanthosine 5'-phosphate  (cytosol)
   Genes: k141_72_15

23. GMP synthase (GMPS), EC 6.3.5.2
   ATP + Ammonium + Xanthosine 5'-phosphate => AMP + GMP + 2 H+ + Diphosphate  (cytosol)
   Genes: k141_72_14

24. Guanylate kinase  GMPdATP (GK2), EC 2.7.4.8
   DATP + GMP <=> DADP + GDP  (cytosol)
   Genes: k141_69_161

25. GMP synthase (GMPS2), EC 6.3.5.2
   ATP + L-Glutamine + H2O + Xanthosine 5'-phosphate => AMP + L-Glutamate + GMP + 2 H+ + Diphosphate  (cytosol)
   Genes: k141_72_14

26. Orotidine-5'-phosphate decarboxylase (OMPDC), EC 4.1.1.23
   H+ + Orotidine 5'-phosphate => CO2 + UMP  (cytosol)
   Genes: k141_22_183

27. Phosphoribosylaminoimidazolesuccinocarboxamide synthase (PRASCSi), EC 6.3.2.6
   5-amino-1-(5-phospho-D-ribosyl)imidazole-4-carboxylate + L-Aspartate + ATP => (S)-2-[5-Amino-1-(5-phospho-D-ribosyl)imidazole-4-carboxamido]succinate + ADP + H+ + Phosphate  (cytosol)
   Genes: k141_14_19

28. YUMP synthetase (YUMPS)
   Alpha-D-Ribose 5-phosphate + Uracil <=> H2O + Pseudouridine 5 phosphate  (cytosol)
   Genes: k141_35_59 or k141_63_174 or (k141_35_59 and k141_61_16)

Genes: k141_20_25, k141_35_52, k141_14_15, k141_14_21, k141_14_22, k141_22_180, k141_22_187, k141_22_178, k141_9_67, k141_22_181, k141_22_40, k141_22_182, k141_22_16, k141_14_14, k141_14_16, k141_51_37, k141_69_161, k141_14_18, k141_72_14, k141_72_15, k141_22_183, k141_22_186, k141_14_17, k141_14_19, k141_14_20, k141_35_59, k141_63_174, k141_61_16